AGORA2 Escherichia coli DEC5C: Citric acid cycle
Organism: Escherichia coli DEC5C
24 reactions and 37 genes.

1. aconitase (half-reaction A, Citrate hydro-lyase), EC 4.2.1.3
   Citrate ⇌ cis-Aconitate + H2O  (cytosol)
   Genes: BC01_RS01060 or (BC01_RS09105 and BC01_RS09105)
   MetaNetX MNXR443

2. aconitase (half-reaction B, Isocitrate hydro-lyase), EC 4.2.1.3
   cis-Aconitate + H2O ⇌ Isocitrate  (cytosol)
   Genes: BC01_RS01060 or (BC01_RS09105 and BC01_RS09105)
   MetaNetX MNXR30609

3. isocitrate dehydrogenase NAD irreversible
   Isocitrate + NAD+ → 2-Oxoglutarate + CO2 + NADH  (cytosol)

4. 2-oxoglutarate dehydrogenase, EC 1.2.4.2
   2-Oxoglutarate + H+ + Thiamine diphosphate → 3-Carboxy-1-hydroxypropyl-ThPP + CO2  (cytosol)
   Genes: 868157.3.1043_11.peg or 868157.3.1044_12.peg or 868157.3.202_13.peg
   MetaNetX MNXR70375

5. 3-Carboxy-1-hydroxypropyl-ThPP:lipoamide, EC 1.2.4.2
   3-Carboxy-1-hydroxypropyl-ThPP + lipoamide ⇌ S-Succinyldihydrolipoamide + Thiamine diphosphate  (cytosol)
   Genes: 868157.3.1043_11.peg or 868157.3.1044_12.peg or 868157.3.202_13.peg
   MetaNetX MNXR79613

6. Isocitrate Dehydrogenase (NADP), EC 1.1.1.42
   Isocitrate + NADP+ → 2-Oxoglutarate + CO2 + NADPH  (cytosol)
   Genes: 868157.3.1613_7.peg

7. Isocitrate lyase, EC 4.1.3.1
   Isocitrate → glyoxylate + Succinate  (cytosol)
   Genes: 868157.3.4903_41.peg
   MetaNetX MNXR31733

8. succinate dehydrogenase
   FAD + Succinate → FADH2 + Fumarate  (cytosol)

9. fumarate reductase, EC 1.3.99.1
   Fumarate + Menaquinol 8 → Menaquinone 8 + Succinate  (cytosol)
   Genes: 868157.3.5067_26.peg or 868157.3.5068_24.peg or 868157.3.5070_22.peg
   MetaNetX MNXR26704

10. succinate dehydrogenase (irreversible) (menaquinone8)
   Menaquinone 8 + Succinate → Fumarate + Menaquinol 8  (cytosol)
   Genes: 868157.3.1038_29.peg or 868157.3.1039_33.peg

11. fumarate reductase, EC 1.3.99.1
   2-Demethylmenaquinol 8 + Fumarate → 2-Demethylmenaquinone 8 + Succinate  (cytosol)
   Genes: 868157.3.5067_26.peg or 868157.3.5068_24.peg or 868157.3.5070_22.peg
   MetaNetX MNXR69006

12. succinate dehydrogenase (irreversible), EC 1.3.5.2
   Ubiquinone-8 + Succinate → Fumarate + Ubiquinol-8  (cytosol)
   Genes: 868157.3.1038_29.peg or 868157.3.1039_33.peg
   MetaNetX MNXR69008

13. fumarate reductase, EC 1.3.99.1
   Fumarate + Ubiquinol-8 → Ubiquinone-8 + Succinate  (cytosol)

14. succinyl-CoA synthetase (ADP-forming), EC 6.2.1.5
   ATP + CoA + Succinate ⇌ ADP + phosphate + Succinyl-CoA  (cytosol)
   Genes: 868157.3.1045_21.peg or 868157.3.1046_20.peg
   MetaNetX MNXR4958

15. succinyl-CoA:enzyme N6-(dihydrolipoyl)lysine S-succinyltransferase, irreversible
   dihydrolipoamide + Succinyl-CoA → S-Succinyldihydrolipoamide + CoA  (cytosol)
   Genes: 868157.3.1043_11.peg or 868157.3.1044_12.peg or 868157.3.202_13.peg

16. Fumarase, EC 4.2.1.2
   Fumarate + H2O ⇌ L-malate  (cytosol)
   Genes: 868157.3.1050_37.peg or 868157.3.2084_36.peg or 868157.3.2085_34.peg or 868157.3.5033_35.peg or 868157.3.5052_36.peg
   Rhea 12463; KEGG R01082; MetaNetX MNXR99705

17. (S)-Malate:FAD oxidoreductase, irreversible
   FAD + L-malate → FADH2 + Oxaloacetate  (cytosol)
   Genes: BC01_RS14280 or WP_000758066.1

18. Malate Dehydrogenase, EC 1.1.1.299, 1.1.1.37
   L-malate + NAD+ ⇌ H+ + NADH + Oxaloacetate  (cytosol)
   Genes: 868157.3.4003_38.peg
   Rhea 21435; KEGG R00342; MetaNetX MNXR101439

19. ITP oxaloacetate carboxy lyase adding ITP phosphoenolpyruvate forming, irreversible
   ITP(3-) + Oxaloacetate → CO2 + IDP(3-) + Phosphoenolpyruvate  (cytosol)
   Genes: BC01_RS22560

20. Oxaloacetate synthase, reversible, EC 2.3.3.1, 2.3.3.3, 4.1.3.7
   Citrate + CoA + H+ ⇌ Acetyl-CoA + H2O + Oxaloacetate  (cytosol)
   Genes: 868157.3.1035.peg
   MetaNetX MNXR1298

21. phosphoenolpyruvate carboxykinase, EC 4.1.1.49
   ATP + Oxaloacetate → ADP + CO2 + Phosphoenolpyruvate  (cytosol)
   Genes: BC01_RS20995

22. malic enzyme (NAD), EC 1.1.1.38
   L-malate + NAD+ → CO2 + NADH + Pyruvate  (cytosol)
   Genes: WP_000433464.1 or BC01_RS03650
   MetaNetX MNXR3470

23. Citrate Lyase, EC 4.1.3.6
   Citrate → Acetate + Oxaloacetate  (cytosol)
   Genes: BC01_RS04675 or BC01_RS04670 or BC01_RS04680
   Rhea 10763; KEGG R00362; MetaNetX MNXR96731

24. succinate dehyrdogenase, EC 1.3.99.1
   FADH2 + Ubiquinone-8 ⇌ FAD + Ubiquinol-8  (cytosol)
   Genes: ((WP_000775540.1 or BC01_RS05180 or BC01_RS25770) and (BC01_RS05185 or BC01_RS25765)) or BC01_RS05170 or BC01_RS05175
   MetaNetX MNXR84240